Phenylalanine, tyrosine and tryptophan biosynthesis in an organism or community that the file does not name
Subsystem of Tepidimicrobiaceae_MAG_09_testmultiplegenomes (TheMEMOLab/SalmonMicrobialGenomeAtlas_SMGA), a genome-scale metabolic model of an organism or community that the file does not name. It holds 9 reactions and 8 genes.
The model file names no subsystems; reactions are grouped by the subsystem or pathway that their identifiers have in BiGG, VMH, KEGG or MetaCyc, so a group may be only a fragment of its pathway.

1. Phosphoenolpyruvate D erythrose 4 phosphate C 1 carboxyvinyltransferase phosphate hydrolysing 2 carboxy 2 oxoethyl forming, EC 2.5.1.54, 4.1.2.15
   H2O + Phosphoenolpyruvate + D-Erythrose 4-phosphate => Phosphate + 2-Dehydro-3-deoxy-D-arabino-heptonate 7-phosphate  (cytosol)
   Genes: Tepidimicrobiaceae_MAG_09__testmultiplegenomes.RAST.CDS.1594

2. 2 Dehydro 3 deoxy D arabino heptonate 7 phosphate phosphate lyase cyclyzing, EC 4.2.3.4
   2-Dehydro-3-deoxy-D-arabino-heptonate 7-phosphate => Phosphate + 3-Dehydroquinate  (cytosol)
   Genes: Tepidimicrobiaceae_MAG_09__testmultiplegenomes.RAST.CDS.1252

3. 3 Dehydroquinate hydro lyase, EC 4.2.1.10
   3-Dehydroquinate => H2O + 3-Dehydroshikimate  (cytosol)
   Genes: Tepidimicrobiaceae_MAG_09__testmultiplegenomes.RAST.CDS.1761

4. Shikimate NADP plus 3 oxidoreductase, EC 1.1.1.25, 1.1.1.282
   NADP+ + Shikimate <=> H+ + NADPH + 3-Dehydroshikimate  (cytosol)
   Genes: Tepidimicrobiaceae_MAG_09__testmultiplegenomes.RAST.CDS.120

5. ATP shikimate 3 phosphotransferase, EC 2.7.1.71
   ATP + Shikimate => H+ + ADP + Shikimate 5-phosphate  (cytosol)
   Genes: Tepidimicrobiaceae_MAG_09__testmultiplegenomes.RAST.CDS.1762

6. Phosphoenolpyruvate 3 phosphoshikimate 5 O 1 carboxyvinyl transferase, EC 2.5.1.19
   Phosphoenolpyruvate + Shikimate 5-phosphate <=> Phosphate + 5-O-(1-Carboxyvinyl)-3-phosphoshikimate  (cytosol)
   Genes: Tepidimicrobiaceae_MAG_09__testmultiplegenomes.RAST.CDS.1253

7. 5 O 1 Carboxyvinyl 3 phosphoshikimate phosphate lyase chorismate forming, EC 4.2.3.5
   5-O-(1-Carboxyvinyl)-3-phosphoshikimate => Phosphate + Chorismate  (cytosol)
   Genes: Tepidimicrobiaceae_MAG_09__testmultiplegenomes.RAST.CDS.1251

8. Chorismate pyruvatemutase, EC 5.4.99.5
   Chorismate => Prephenate  (cytosol)
   Genes: Tepidimicrobiaceae_MAG_09__testmultiplegenomes.RAST.CDS.1711

9. Prephenate NAD plus oxidoreductasedecarboxylating, EC 1.3.1.12
   NAD+ + Prephenate => NADH + CO2 + 3-(4-Hydroxyphenyl)pyruvate  (cytosol)
   Genes: Tepidimicrobiaceae_MAG_09__testmultiplegenomes.RAST.CDS.1253

Genes: Tepidimicrobiaceae_MAG_09__testmultiplegenomes.RAST.CDS.1251, Tepidimicrobiaceae_MAG_09__testmultiplegenomes.RAST.CDS.1711, Tepidimicrobiaceae_MAG_09__testmultiplegenomes.RAST.CDS.1253, Tepidimicrobiaceae_MAG_09__testmultiplegenomes.RAST.CDS.1594, Tepidimicrobiaceae_MAG_09__testmultiplegenomes.RAST.CDS.1762, Tepidimicrobiaceae_MAG_09__testmultiplegenomes.RAST.CDS.120, Tepidimicrobiaceae_MAG_09__testmultiplegenomes.RAST.CDS.1252, Tepidimicrobiaceae_MAG_09__testmultiplegenomes.RAST.CDS.1761